Organism: Homo sapiens
Category: Metabolic

## Description
A triglyceride (TG, triacylglycerol, TAG, or triacylglyceride) is an ester derived from glycerol and three fatty acids. Triglycerides are the main constituents of body fat in humans and other animals, as well as vegetable fat. They are also present in the blood to enable the bidirectional transference of adipose fat and blood glucose from the liver, and are a major component of human skin oils. (Wikipedia) De novo biosynthesis of triglycerides is also known as the phosphatidic acid pathway, and it is mainly associated with the liver and adipose tissue. All membrane-localized enzymes are coloured dark green in the image. First, dihydroxyacetone phosphate (or glycerone phosphate) from glycolysis is used by the cytosolic enzyme glycerol-3-phosphate dehydrogenase [NAD(+)] to synthesize sn-glycerol 3-phosphate. Second, the mitochondrial outer membrane enzyme glycerol-3-phosphate acyltransferase esterifies an acyl-group to the sn-1 position of sn-glycerol 3-phosphate to form 1-acyl-sn-glycerol 3-phosphate (lysophosphatidic acid or LPA). The next three steps are localized to the endoplasmic reticulum membrane. The enzyme 1-acyl-sn-glycerol-3-phosphate acyltransferase converts LPA into phosphatidic acid (1,2-diacyl-sn-glycerol 3-phosphate) by esterifying an acyl-group to the sn-2 position of the glycerol backbone. Next, magnesium-dependent phosphatidate phosphatase catalyzes the conversion of phosphatidic acid into diacylglycerol. Last, the enzyme diacylglycerol O-acyltransferase synthesizes triacylglycerol from diacylglycerol and a fatty acyl-CoA.

## Proteins
Glycerol-3-phosphate acyltransferase 1, mitochondrial (GPAM, Q9HCL2); Glycerol-3-phosphate dehydrogenase [NAD(+)], cytoplasmic (GPD1, P21695); 1-acyl-sn-glycerol-3-phosphate acyltransferase alpha (AGPAT1, Q99943); Diacylglycerol O-acyltransferase 1 (DGAT1, O75907); Phosphatidate phosphatase LPIN1 (LPIN1, Q14693)

## Metabolites
Coenzyme A; DG(14:1(9Z)/15:0/0:0); Dihydroxyacetone phosphate; Erucoyl-CoA; Glycerol 3-phosphate; Hydrogen Ion; LPA(14:1(9Z)/0:0); Myristoleoyl-CoA; NAD; NADH; PA(14:1(9Z)/15:0); Pentadecanoyl-CoA; Phosphate; TG(14:1(9Z)/15:0/22:1(13Z)); Water

## Steps
1. NADH + Dihydroxyacetone phosphate + Hydrogen Ion => NAD + Glycerol 3-phosphate; catalysed by Glycerol-3-phosphate dehydrogenase [NAD(+)], cytoplasmic (GPD1)
2. Myristoleoyl-CoA + Glycerol 3-phosphate => Coenzyme A + LPA(14:1(9Z)/0:0); catalysed by Glycerol-3-phosphate acyltransferase 1, mitochondrial (GPAM)
3. Pentadecanoyl-CoA + LPA(14:1(9Z)/0:0) => Coenzyme A + PA(14:1(9Z)/15:0); catalysed by 1-acyl-sn-glycerol-3-phosphate acyltransferase alpha (AGPAT1)
4. Water + PA(14:1(9Z)/15:0) => DG(14:1(9Z)/15:0/0:0) + Phosphate; catalysed by Phosphatidate phosphatase LPIN1 (LPIN1)
5. DG(14:1(9Z)/15:0/0:0) + Erucoyl-CoA => Coenzyme A + TG(14:1(9Z)/15:0/22:1(13Z)); catalysed by Diacylglycerol O-acyltransferase 1 (DGAT1)

## Linked pathways
Glycolysis via Dihydroxyacetone phosphate

## References
PMID 18238778, PMID 21873652, PMID 16214399, PMID 8944226, PMID 24549054, PMID 7772607, PMID 14702039, PMID 17974005

Pathway: De Novo Triacylglycerol Biosynthesis TG(14:1(9Z)/15:0/22:1(13Z)) (SMP0020665, PW021540)